Styrene degradation in Acinetobacter baumannii (strain AB307-0294)
Subsystem of Path2Models BMID000000140684, a genome-scale metabolic model of Acinetobacter baumannii (strain AB307-0294). It holds 6 reactions and 9 genes.
The model assigns no subsystems; reactions are grouped by the KEGG pathway of their KEGG reaction, so a group may be only a fragment of its pathway. Arrows are two-way because the pipeline did not curate directions.

1. 4-Maleylacetoacetate cis-trans-isomerase (MNXR3379_i), EC 5.2.1.2
   4-maleylacetoacetate ⇌ 4-fumarylacetoacetate(2-)  (intracellular)
   Genes: ABBFA_000068 or MetaCyc_GKC3_70_MONOMER

2. 4-fumarylacetoacetate fumarylhydrolase (MNXR2339_i), EC 3.7.1.2
   H2O + 4-fumarylacetoacetate(2-) ⇌ H(+) + acetoacetate + fumarate(2-)  (intracellular)
   Genes: ABBFA_000069 or MetaCyc_GKC3_480_MONOMER or MetaCyc_GKC3_71_MONOMER

3. Phenylacetaldehyde:NAD+ oxidoreductase (MNXR652_i), EC 1.2.1.39, 1.2.1.5
   H2O + phenylacetaldehyde + NAD(+) ⇌ 2 H(+) + NADH(2-) + phenylacetate  (intracellular)
   Genes: ABBFA_001600 or MetaCyc_GKC3_1011_MONOMER or MetaCyc_GKC3_1605_MONOMER

4. 2-phenylacetamide amidohydrolase (MNXR706_i), EC 3.5.1.4
   H(+) + H2O + 2-phenylacetamide ⇌ H(+) + NH4(+) + phenylacetate  (intracellular)
   Genes: ABBFA_001588

5. R05551 (MNXR55043_i), EC 3.5.1.4, 3.5.1.49
   H2O + acrylamide ⇌ acrylate + NH4(+)  (intracellular)
   Genes: ABBFA_001588

6. Homogentisate:oxygen 1,2-oxidoreductase (decyclizing) (MNXR2959_i), EC 1.13.11.5
   H(+) + 4-maleylacetoacetate ⇌ homogentisate + dioxygen  (intracellular)

Genes: ABBFA_000068, MetaCyc_GKC3_70_MONOMER, ABBFA_000069, MetaCyc_GKC3_480_MONOMER, MetaCyc_GKC3_71_MONOMER, ABBFA_001600, MetaCyc_GKC3_1011_MONOMER, MetaCyc_GKC3_1605_MONOMER, ABBFA_001588